Arginine biosynthesis in Saccharomyces cerevisiae S288C
Subsystem of tarmod3 (hongzhonglu/AlphaGEM), a genome-scale metabolic model of Saccharomyces cerevisiae S288C. It holds 9 reactions and 12 genes.

1. N-acteylglutamate synthase (r_0761), EC 2.3.1.1, 2.3.1.35
   acetyl-CoA + L-glutamate ⇌ CoA + H+ + N-acetyl-L-glutamate  (mitochondrion)
   Genes: O94330 or O94346

2. acetylglutamate kinase (r_0115), EC 1.2.1.38, 2.7.2.8
   ATP + N-acetyl-L-glutamate → ADP + N-acetyl-L-gamma-glutamyl phosphate  (mitochondrion)
   Genes: P31318

3. N-acetyl-g-glutamyl-phosphate reductase (r_0759), EC 1.2.1.38, 2.7.2.8
   H+ + N-acetyl-L-gamma-glutamyl phosphate + NADPH → 2-acetamido-5-oxopentanoate + NADP(+) + phosphate  (mitochondrion)
   Genes: P31318

4. acteylornithine transaminase (r_0118), EC 2.6.1.11
   2-acetamido-5-oxopentanoate + L-glutamate → 2-oxoglutarate + N(2)-acetyl-L-ornithine  (mitochondrion)
   Genes: O94492 or O74548

5. ornithine transacetylase (r_0818), EC 2.3.1.1, 2.3.1.35
   L-glutamate + N(2)-acetyl-L-ornithine → N-acetyl-L-glutamate + ornithine  (mitochondrion)
   Genes: O94346

6. arginase (r_0206), EC 3.5.3.1
   H2O + L-arginine → ornithine + urea  (cytosol)
   Genes: Q10066 or P37818

7. ornithine carbamoyltransferase (r_0816), EC 2.1.3.3
   carbamoyl phosphate + ornithine → H+ + L-citrulline + phosphate  (cytosol)
   Genes: P31317

8. argininosuccinate synthase (r_0208), EC 6.3.4.5
   ATP + L-aspartate + L-citrulline ⇌ (N(omega)-L-arginino)succinic acid + AMP + diphosphate + H+  (cytosol)
   Genes: O94354
   Evidence: PMID 35347
   Note: MetaNetX ID curated (PR #220)

9. argininosuccinate lyase (r_0207), EC 4.3.2.1
   (N(omega)-L-arginino)succinic acid ⇌ fumarate + L-arginine  (cytosol)
   Genes: P50514 or O42889 or P40369
   Note: MetaNetX ID curated (PR #220)

Genes: P31318, O94492, O74548, Q10066, P37818, P50514, O42889, P40369, O94354, O94330, O94346, P31317